A KEGG organism pathway
Organism: Erwinia sp. LJJL01 (Prokaryotes > Bacteria > Enterobacteria > Erwinia)
Projected from a reference pathway through KEGG orthologs, so not all of it need apply to this organism.
Only part of this genome's gene assignments is listed here.

## Interactions and regulation (reference wiring, genes placed by orthology)
  crp induces expression of zur.

## Genes
  ribA (ACLI4M_20105): GTP cyclohydrolase II [K01497; EC 3.5.4.25]
  ACLI4M_20035: anthranilate synthase component 1 [K01657; EC 4.1.3.27]
  fadD (ACLI4M_19700): long-chain-fatty-acid---CoA ligase [K01897; EC 6.2.1.3]
  livH (ACLI4M_08345): branched-chain amino acid transport system permease protein [K01997]
  secE (ACLI4M_10935): preprotein translocase subunit SecE [K03073]
  secG (ACLI4M_07120): preprotein translocase subunit SecG [K03075]
  secY (ACLI4M_07735): preprotein translocase subunit SecY [K03076]
  yajC (ACLI4M_15115): preprotein translocase subunit YajC [K03210]
  qseB (ACLI4M_09745): two-component system, OmpR family, response regulator QseB [K07666]
  glrR (ACLI4M_03610): two-component system, NtrC family, response regulator GlrR [K07715]
  zur (ACLI4M_11310): Fur family transcriptional regulator, zinc uptake regulator [K09823]
  oppF (ACLI4M_19960): oligopeptide transport system ATP-binding protein [K10823]
  crp (ACLI4M_07995): CRP/FNR family transcriptional regulator, cyclic AMP receptor protein [K10914]
  ribD (ACLI4M_15140): diaminohydroxyphosphoribosylaminopyrimidine deaminase / 5-amino-6-(5-phosphoribosylamino)uracil reductase [K11752; EC 3.5.4.26, 1.1.1.193]

Name of this pathway: Quorum sensing - Erwinia sp. LJJL01
KEGG pathway erwl02024
Class: Cellular Processes > Cellular community - prokaryotes

Quorum sensing (QS) is a regulatory system that allows bacteria to share information about cell density and adjust gene expression accordingly. All QS bacteria produce and release chemical signal molecules called autoinducers (AIs) that increase in concentration as a function of cell density. The most commonly studied AIs belong to one of the following three categories: acylated homoserine lactones, also referred to as AI-1, used by Gram-negative bacteria; peptide signals, used by Gram-positive bacteria; and AI-2, used by both Gram-negative and Gram-positive bacteria. QS can be divided into at least 4 steps: production of AIs by the bacterial cell; release of AIs, either actively or passively, into the surrounding environment; recognition of AIs by specific receptors; and leading to changes in gene regulation once they exceed a threshold concentration. The processes controlled by QS include virulence, competence, conjugation, antibiotic production, motility, sporulation, and biofilm formation.
